AGORA2 Leptotrichia wadei KA00185: Reactions with no subsystem
Organism: Leptotrichia wadei KA00185
1 reaction.

1. bio1
   0.0030965 10-Formyltetrahydrofolate + 0.0030965 2-Demethylmenaquinone 8 + 0.0030965 5-Methyltetrahydrofolate + 0.0030965 acyl carrier protein + 0.025011 Peptidoglycan polymer (n subunits) + 0.0030965 Adenosylcobalamin + 0.42793 L-alanine + 0.0030965 S-Adenosyl-L-methionine + 0.2467 L-arginine + 0.20083 L-asparagine + 0.20083 L-aspartate + 40.1102 ATP + 0.0030965 calcium(2+) + 0.0030965 Chloride + 0.010648 cardiolipin (tetraoctadecanoyl, n-C18:0) + 0.010648 cardiolipin (14-methyl-hexadecanoyl, anteiso-C17) + 0.010648 cardiolipin (15-methyl-hexadecanoyl, iso-C17) + 0.0030965 CoA + 0.0030965 Co2+ + 0.025011 core oligosaccharide lipid A + 0.084104 CTP + 0.0030965 Cu2+ + 0.076147 L-cysteine + 0.022562 dATP + 0.0094862 dCTP + 0.0094862 dGTP + DNA replication + 0.02504 dTDP-L-rhamnose + 0.022562 dTTP + 0.0030965 FAD + 0.0030965 Fe2+ + 0.0030965 Fe3+ + 0.21909 L-glutamine + 0.21909 L-glutamate + 0.50987 Glycine + 0.0030965 Reduced glutathione + 0.13541 GTP + 35.5403 H2O + 0.079264 L-histidine + 0.2418 L-isoleucine + 0.0030965 potassium + 0.02504 KDO(2)-lipid IV(A) with laurate + 0.37539 L-leucine + 0.28544 L-lysine + 0.1278 L-methionine + 0.0030965 magnesium + 0.0030965 Mn2+ + 0.0030965 Menaquinone 8 + 0.0030965 NAD+ + 0.0030965 NADP+ + 0.010648 phosphatidylethanolamine (dioctadecanoyl, n-C18:0) + 0.010648 Phosphatidylethanolamine (14-methyl-hexadecanoyl, anteiso-C17) + 0.010648 Phosphatidylethanolamine (15-methyl-hexadecanoyl, iso-C17) + 0.010648 Phosphatidylglycerol (dioctadecanoyl, n-C18:0) + 0.010648 Phosphatidylglycerol (14-methyl-hexadecanoyl, anteiso-C17) + 0.010648 Phosphatidylglycerol (15-methyl-hexadecanoyl, iso-C17) + 0.15452 L-phenylalanine + 0.0030965 Protoheme + 0.18435 L-proline + Protein biosynthesis + 0.0030965 Putrescine + 0.0030965 Pyridoxal 5-phosphate + 0.0030965 Ubiquinone-8 + 0.0030965 Riboflavin + RNA transcription + 0.17946 L-serine + 0.0030965 Siroheme + 0.0030965 sulfate + 0.0030965 Spermidine + 0.0030965 5,6,7,8-Tetrahydrofolate + 0.0030965 Thiamine diphosphate + 0.21107 L-threonine + 0.047202 L-tryptophan + 0.12068 L-tyrosine + 0.025011 Undecaprenyl diphosphate + 0.090832 UTP + 0.35223 L-valine + 0.0030965 Zinc -> 0.025011 Peptidoglycan polymer (n-1 subunits) + 40 ADP + 0.0030965 apoprotein + Produced biomass + 0.0030965 Cobinamide + 0.0030965 5,6-Dimethylbenzimidazole + 40 H+ + 39.9969 phosphate + 0.48461 Diphosphate  (cytoplasm)